dTDP-L-daunosamine biosynthesis in an organism or community that the file does not name
Subsystem of GCA_002222615.2 (dienerlab/2026_strain_course), a genome-scale metabolic model of an organism or community that the file does not name. It holds 3 reactions and 3 genes.

- Glucose-1-phosphate + TTP <-> PPi + dTDPglucose in the cytosol. dTTP:alpha-D-glucose-1-phosphate thymidylyltransferase (EC 2.7.7.24), encoded by CP022412_2_3528. KEGG R02328; MetaNetX MNXR99846.
- dTDPglucose -> H2O + dTDP-4-oxo-6-deoxy-D-glucose in the cytosol. dTDPglucose 4,6-hydro-lyase (EC 4.2.1.46), encoded by CP022412_2_3527. KEGG R06513; MetaNetX MNXR104761.
- dTDP-4-oxo-6-deoxy-D-glucose <-> dTDP-4-oxo-L-rhamnose in the cytosol. dTDP-4-dehydro-6-deoxy-D-glucose 3,5-epimerase (EC 5.1.3.13), encoded by CP022412_2_2646. KEGG R06514; MetaNetX MNXR104759.

Genes: CP022412_2_3528, CP022412_2_3527, CP022412_2_2646